KBase model GCF_000196615.1: Benzoate degradation
Organism: Erwinia billingiae Eb661
3 reactions and 3 genes.
The model file names no subsystems; reactions are grouped by the subsystem or pathway that their identifiers have in BiGG, VMH, KEGG or MetaCyc, so a group may be only a fragment of its pathway.

1. 4-Carboxymuconolactone carboxy-lyase, EC 4.1.1.44
   H+ + 4-Carboxymuconolactone -> CO2 + 3-oxoadipate-enol-lactone  (cytosol)
   Genes: EBC_RS07515

2. 4-Carboxymethylbut-3-en-4-olide enol-lactonohydrolase, EC 3.1.1.24
   H2O + 3-oxoadipate-enol-lactone -> H+ + 3-Oxoadipate  (cytosol)
   Genes: EBC_RS03255

3. 4-oxalocrotonate tautomerase, EC 5.3.2.-, 5.3.2.6
   2-Hydroxymuconate -> 4-Oxalocrotonate  (cytosol)
   Genes: EBC_RS21130

Genes: EBC_RS07515, EBC_RS03255, EBC_RS21130